model_updatedBiggDatabase (BioSystemsUM/bit-analysis): Reactions with no subsystem (part 3 of 11)
Organism: an organism or community that the file does not name
1500 reactions and 850 genes.

reaction | equation | compartment | EC | gene rule | PMID
AHCi__cytop: ahcys c+h2o c⇌adn c+hcys L c | ahcys c S-Adenosyl-L-homocysteine + h2o c H2O H2O <=> hcys L c L-Homocysteine + adn c Adenosine | cytosol | 3.3.1.1 | NP_217765 | -
ADNK1__cytop: adn c+atp c→adp c+amp c+h c | adn c Adenosine + atp c ATP C10H12N5O13P3 => amp c AMP C10H12N5O7P + adp c ADP C10H12N5O10P2 + h c H+ | cytosol | 2.7.1.20, 2.7.1.74 | NP_216718 | -
MAN1PT__cytop: gtp c+h c+man1p c→gdpmann c+ppi c | h c H+ + man1p c D-Mannose 1-phosphate + gtp c GTP C10H12N5O14P3 => ppi c Diphosphate + gdpmann c GDP-D-mannose | cytosol | 2.7.7.13 | YP_177951 | -
G16MTM6__cytop: gdpmann c+PIM1 c→gdp c+h c+PIM2 c | PIM1 c Phosphatidylinositol mannoside (tuberculosis) + gdpmann c GDP-D-mannose => PIM2 c Phosphatidylinositol mannoside di-mannose (tuberculosis) + gdp c GDP C10H12N5O11P2 + h c H+ | cytosol | - | NP_216704 | -
MANAT2__cytop: pmtcoa c+PIM2 c→coa c+Ac1PIM2 c | PIM2 c Phosphatidylinositol mannoside di-mannose (tuberculosis) + pmtcoa c Palmitoyl-CoA (n-C16:0CoA) => Ac1PIM2 c Acyl phosphatidylinositol mannoside di-mannose (tuberculosis) + coa c Coenzyme A | cytosol | - | NP_217127 | -
H2CT__cytop: coa c+h2isocap c→h2o c+h2isocapcoa c | coa c Coenzyme A + h2isocap c (R)-2-hydroxyisocaproate => h2o c H2O H2O + h2isocapcoa c (R)-2-hydroxyisocaproyl-CoA | cytosol | - | NP_217789 | -
FAD_23__cytop: coa c+fad c+nad c+trdcalcoa c→accoa c+fadh2 c+nadh c+undcoa c | trdcalcoa c Tridecanoyl-CoA + fad c Flavin adenine dinucleotide oxidized + nad c Nicotinamide adenine dinucleotide + coa c Coenzyme A => accoa c Acetyl-CoA + nadh c Nicotinamide adenine dinucleotide - reduced + fadh2 c Flavin adenine dinucleotide reduced + undcoa c Undecanoyl Coenzyme A | cytosol | - | - | -
ACOADH1__cytop: fad c+2mbcoa c⇌fadh2 c+2mb2coa c | 2mbcoa c 2-Methylbutanoyl-CoA + fad c Flavin adenine dinucleotide oxidized <=> fadh2 c Flavin adenine dinucleotide reduced + 2mb2coa c Trans-2-Methylbut-2-enoyl-CoA | cytosol | 1.3.99.3 | NP_217656 | -
ECOAH9ir__cytop: h2o c+2mb2coa c→3hmbcoa c | h2o c H2O H2O + 2mb2coa c Trans-2-Methylbut-2-enoyl-CoA => 3hmbcoa c (S)-3-Hydroxy-2-methylbutyryl-CoA | cytosol | 4.2.1.17 | NP_215988 or NP_217002 or NP_215420 or NP_215586 or NP_218291 | -
HACD9__cytop: nad c+3hmbcoa c⇌h c+nadh c+2maacoa c | 3hmbcoa c (S)-3-Hydroxy-2-methylbutyryl-CoA + nad c Nicotinamide adenine dinucleotide <=> h c H+ + nadh c Nicotinamide adenine dinucleotide - reduced + 2maacoa c 2-Methyl-3-acetoacetyl-CoA | cytosol | 1.1.1.35, 1.1.1.178 | NP_217373 or NP_217601 or NP_215442 or NP_218047 or NP_215201 or YP_177905 or NP_215283 or NP_215660 or NP_218291 or NP_216457 or NP_218065 or NP_218076 or NP_218066 or NP_214662 or NP_217266 or NP_216518 | -
MACCOAT__cytop: coa c+2maacoa c→accoa c+ppcoa c | 2maacoa c 2-Methyl-3-acetoacetyl-CoA + coa c Coenzyme A => accoa c Acetyl-CoA + ppcoa c Propanoyl-CoA | cytosol | 2.3.1.9, 2.3.1.16 | NP_218073 or NP_215374 or NP_215839 or NP_214757 or NP_215590 | -
MCITS__cytop: h2o c+oaa c+ppcoa c→2mcit c+coa c+h c | oaa c Oxaloacetate + ppcoa c Propanoyl-CoA + h2o c H2O H2O => h c H+ + 2mcit c 2-Methylcitrate + coa c Coenzyme A | cytosol | 2.3.3.5 | NP_215647 | -
MCITD__cytop: 2mcit c→2mcacn c+h2o c | 2mcit c 2-Methylcitrate => 2mcacn c Cis-2-Methylaconitate + h2o c H2O H2O | cytosol | 4.2.1.79 | NP_215646 | -
MICITDr__cytop: 2mcacn c+h2o c→micit c | 2mcacn c Cis-2-Methylaconitate + h2o c H2O H2O => micit c Methylisocitrate | cytosol | 4.2.1.99 | NP_215991 | -
FADE51__cytop: coa c+ocholc8coa c→ppcoa c+cholc5coa c | ocholc8coa c CoA-24-one-cholest-4-en-3-one C8 side chain + coa c Coenzyme A => cholc5coa c CoA-cholest-4-en-3-one C5 side chain + ppcoa c Propanoyl-CoA | cytosol | - | NP_218063 or NP_218040 | -
CHOLCOA__cytop: fad c+cholc5coa c→fadh2 c+cholenec5coa c | fad c Flavin adenine dinucleotide oxidized + cholc5coa c CoA-cholest-4-en-3-one C5 side chain => cholenec5coa c CoA-22-ene-cholest-4-en-3-one C5 side chain + fadh2 c Flavin adenine dinucleotide reduced | cytosol | - | NP_218090 | -
ECHA192__cytop: h2o c+cholenec5coa c⇌hcholc5coa c | cholenec5coa c CoA-22-ene-cholest-4-en-3-one C5 side chain + h2o c H2O H2O <=> hcholc5coa c CoA-22-hydroxy-cholest-4-en-3-one C5 side chain | cytosol | - | YP_177986 or NP_218033 | -
FADB3__cytop: nad c+hcholc5coa c→h c+nadh c+ocholc5coa c | hcholc5coa c CoA-22-hydroxy-cholest-4-en-3-one C5 side chain + nad c Nicotinamide adenine dinucleotide => h c H+ + nadh c Nicotinamide adenine dinucleotide - reduced + ocholc5coa c CoA-22-one-cholest-4-en-3-one C5 side chain | cytosol | - | NP_218019 | -
UREA__cytop: 2.0h c+h2o c+urea c⇌co2 c+2.0nh4 c | 2 h c H+ + urea c Urea CH4N2O + h2o c H2O H2O <=> co2 c CO2 CO2 + 2 nh4 c Ammonium | cytosol | 3.5.1.5 | - | -
ARGDr__cytop: arg L c+h2o c⇌citr L c+nh4 c | arg L c L-Arginine + h2o c H2O H2O <=> citr L c L-Citrulline + nh4 c Ammonium | cytosol | 3.5.3.6 | NP_215517 | -
OCBT__cytop: cbp c+orn c⇌citr L c+h c+pi c | orn c Ornithine + cbp c Carbamoyl phosphate <=> pi c Phosphate + h c H+ + citr L c L-Citrulline | cytosol | 2.1.3.3 | NP_216172 | -
ARGSS__cytop: asp L c+atp c+citr L c→amp c+argsuc c+h c+ppi c | citr L c L-Citrulline + asp L c L-Aspartate + atp c ATP C10H12N5O13P3 => amp c AMP C10H12N5O7P + argsuc c N(omega)-(L-Arginino)succinate + h c H+ + ppi c Diphosphate | cytosol | 6.3.4.5 | NP_216174 | -
ARGSL__cytop: argsuc c⇌arg L c+fum c | argsuc c N(omega)-(L-Arginino)succinate <=> arg L c L-Arginine + fum c Fumarate | cytosol | 4.3.2.1 | NP_216175 | -
ARGTRS__cytop: arg L c+atp c+trnaarg c→amp c+argtrna c+ppi c | trnaarg c TRNA(Arg) + arg L c L-Arginine + atp c ATP C10H12N5O13P3 => amp c AMP C10H12N5O7P + argtrna c L-Arginyl-tRNA(Arg) + ppi c Diphosphate | cytosol | 6.1.1.19 | NP_215808 | -
ARGDC__cytop: arg L c+h c→agm c+co2 c | h c H+ + arg L c L-Arginine => agm c Agmatine + co2 c CO2 CO2 | cytosol | 4.1.1.19 | YP_177889 | -
ADSL1r__cytop: dcamp c⇌amp c+fum c | dcamp c N6-(1,2-Dicarboxyethyl)-AMP <=> amp c AMP C10H12N5O7P + fum c Fumarate | cytosol | 4.3.2.2 | NP_215291 | -
FRD3__cytop: 2dmmql8 c+fum c→2dmmq8 c+succ c | 2dmmql8 c 2-Demethylmenaquinol 8 + fum c Fumarate => 2dmmq8 c 2-Demethylmenaquinone 8 + succ c Succinate | cytosol | 1.3.99.1 | - | -
AMMQT8_2__cytop: 2dmmq8 c+amet c→ahcys c+h c+mqn8 c | 2dmmq8 c 2-Demethylmenaquinone 8 + amet c S-Adenosyl-L-methionine => ahcys c S-Adenosyl-L-homocysteine + h c H+ + mqn8 c Menaquinone 8 | cytosol | - | NP_218370 | -
OMP__cytop: amet c+C02442 c⇌ahcys c+C06199 c | amet c S-Adenosyl-L-methionine + C02442 c N-methyltyraminium <=> ahcys c S-Adenosyl-L-homocysteine + C06199 c Hordenine | cytosol | - | NP_217482 or NP_214701 | -
GARFT__cytop: 10fthf c+gar c⇌fgam c+h c+thf c | gar c N1-(5-Phospho-D-ribosyl)glycinamide + 10fthf c 10-Formyltetrahydrofolate <=> h c H+ + thf c 5,6,7,8-Tetrahydrofolate + fgam c N2-Formyl-N1-(5-phospho-D-ribosyl)glycinamide | cytosol | 2.1.2.2 | NP_215471 or NP_214903 | -
PRFGS__cytop: atp c+fgam c+gln L c+h2o c→adp c+fpram c+glu L c+h c+pi c | atp c ATP C10H12N5O13P3 + fgam c N2-Formyl-N1-(5-phospho-D-ribosyl)glycinamide + h2o c H2O H2O + gln L c L-Glutamine => pi c Phosphate + adp c ADP C10H12N5O10P2 + fpram c 2-(Formamido)-N1-(5-phospho-D-ribosyl)acetamidine + h c H+ + glu L c L-Glutamate | cytosol | 6.3.5.3 | - | -
PRAIS__cytop: atp c+fpram c→adp c+air c+2.0h c+pi c | fpram c 2-(Formamido)-N1-(5-phospho-D-ribosyl)acetamidine + atp c ATP C10H12N5O13P3 => pi c Phosphate + adp c ADP C10H12N5O10P2 + 2 h c H+ + air c 5-amino-1-(5-phospho-D-ribosyl)imidazole | cytosol | 6.3.3.1 | NP_215324 | -
AHMMPS__cytop: air c+2.0h c→4ahmmp c+gcald c+pi c | 2 h c H+ + air c 5-amino-1-(5-phospho-D-ribosyl)imidazole => pi c Phosphate + 4ahmmp c 4-Amino-5-hydroxymethyl-2-methylpyrimidine + gcald c Glycolaldehyde | cytosol | - | NP_214937 | -
HMPK4__cytop: 4ahmmp c+gtp c→4ampm c+gdp c+h c | 4ahmmp c 4-Amino-5-hydroxymethyl-2-methylpyrimidine + gtp c GTP C10H12N5O14P3 => gdp c GDP C10H12N5O11P2 + h c H+ + 4ampm c 4-Amino-2-methyl-5-phosphomethylpyrimidine | cytosol | - | NP_214936 | -
PMPK__cytop: 4ampm c+atp c→2mahmp c+adp c | 4ampm c 4-Amino-2-methyl-5-phosphomethylpyrimidine + atp c ATP C10H12N5O13P3 => adp c ADP C10H12N5O10P2 + 2mahmp c 2-Methyl-4-amino-5-hydroxymethylpyrimidine diphosphate | cytosol | 2.7.4.7 | NP_214936 | -
TMPPP__cytop: 2mahmp c+4mpetz c+h c→ppi c+thmmp c | h c H+ + 2mahmp c 2-Methyl-4-amino-5-hydroxymethylpyrimidine diphosphate + 4mpetz c 4-Methyl-5-(2-phosphoethyl)-thiazole => thmmp c Thiamin monophosphate + ppi c Diphosphate | cytosol | 2.5.1.3 | NP_214928 | -
TMPK__cytop: atp c+thmmp c→adp c+thmpp c | thmmp c Thiamin monophosphate + atp c ATP C10H12N5O13P3 => adp c ADP C10H12N5O10P2 + thmpp c Thiamine diphosphate | cytosol | 2.7.4.16 | NP_217493 | -
OXGDC2__cytop: akg c+h c+thmpp c→co2 c+ssaltpp c | akg c 2-Oxoglutarate + h c H+ + thmpp c Thiamine diphosphate => ssaltpp c Succinate semialdehyde-thiamin diphosphate anion + co2 c CO2 CO2 | cytosol | 4.1.1.71 | NP_215069 | -
SHCHCS2__cytop: ichor c+ssaltpp c→2shchc c+pyr c+thmpp c | ichor c Isochorismate + ssaltpp c Succinate semialdehyde-thiamin diphosphate anion => 2shchc c 2-Succinyl-6-hydroxy-2,4-cyclohexadiene-1-carboxylate + pyr c Pyruvate + thmpp c Thiamine diphosphate | cytosol | - | NP_215069 | -
SUCBZS__cytop: 2shchc c→h2o c+sucbz c | 2shchc c 2-Succinyl-6-hydroxy-2,4-cyclohexadiene-1-carboxylate => sucbz c O-Succinylbenzoate + h2o c H2O H2O | cytosol | 4.2.1.113 | NP_215067 | -
SUCBZL__cytop: atp c+coa c+sucbz c→amp c+ppi c+sbzcoa c | sucbz c O-Succinylbenzoate + atp c ATP C10H12N5O13P3 + coa c Coenzyme A => amp c AMP C10H12N5O7P + sbzcoa c O-Succinylbenzoyl-CoA + ppi c Diphosphate | cytosol | 6.2.1.26 | NP_215056 | -
NPHS__cytop: sbzcoa c→coa c+dhna c | sbzcoa c O-Succinylbenzoyl-CoA => dhna c 1,4-Dihydroxy-2-naphthoate + coa c Coenzyme A | cytosol | 4.1.3.36 | NP_215062 | -
SUCOAS__cytop: atp c+coa c+succ c⇌adp c+pi c+succoa c | succ c Succinate + atp c ATP C10H12N5O13P3 + coa c Coenzyme A <=> pi c Phosphate + adp c ADP C10H12N5O10P2 + succoa c Succinyl-CoA | cytosol | 6.2.1.5 | - | -
PTA2__cytop: pi c+ppcoa c→coa c+ppap c | pi c Phosphate + ppcoa c Propanoyl-CoA => ppap c Propanoyl phosphate + coa c Coenzyme A | cytosol | 2.3.1.8, 2.3.1.222 | NP_214922 | -
ACPS1__cytop: apoACP c+coa c→ACP c+h c+pap c | apoACP c Apoprotein [acyl carrier protein] + coa c Coenzyme A => h c H+ + ACP c Acyl carrier protein + pap c Adenosine 3',5'-bisphosphate | cytosol | 2.7.8.7 | NP_217039 | -
TAM2__cytop: fadh2 c+o2 c+dodecacp c⇌ACP c+fad c+bhdodec c | fadh2 c Flavin adenine dinucleotide reduced + dodecacp c Dodecanoyl-[acp] + o2 c O2 O2 <=> ACP c Acyl carrier protein + fad c Flavin adenine dinucleotide oxidized + bhdodec c Beta hydroxy dodecanoic acid | cytosol | - | NP_217769 | -
AACPS10__cytop: ACP c+atp c+mocdca c→amp c+ppi c+mstrACP c | ACP c Acyl carrier protein + atp c ATP C10H12N5O13P3 + mocdca c 10-methylstearic acid => amp c AMP C10H12N5O7P + ppi c Diphosphate + mstrACP c 10methyl stearyoyl-ACP | cytosol | - | NP_218332 | -
AGPAT190__cytop: 1msg3p c+mstrACP c→ACP c+pa190190 c | mstrACP c 10methyl stearyoyl-ACP + 1msg3p c 1-Acyl-sn-glycerol 3-phosphate (branched C19:0) => ACP c Acyl carrier protein + pa190190 c 1,2-sn-glycerol 3-phosphate | cytosol | - | NP_216698 or NP_216999 | -
DASYN190190__cytop: ctp c+h c+pa190190 c→ppi c+cdpc19c19g c | h c H+ + ctp c CTP C9H12N3O14P3 + pa190190 c 1,2-sn-glycerol 3-phosphate => ppi c Diphosphate + cdpc19c19g c Cdp diacylglycerol (C19:0, C19:0) | cytosol | - | NP_217397 | -
PGSA190__cytop: glyc3p c+cdpc19c19g c→cmp c+h c+pgp190 c | glyc3p c Glycerol 3-phosphate + cdpc19c19g c Cdp diacylglycerol (C19:0, C19:0) => pgp190 c Phosphatidylglycerophosphate (dituberculostearoyl, C19:0) + h c H+ + cmp c CMP C9H12N3O8P | cytosol | - | NP_217262 or NP_216338 | -
CYSSADS__cytop: 3sala c+2.0h c→ala L c+so2 c | 2 h c H+ + 3sala c 3-Sulfino-L-alanine => ala L c L-Alanine + so2 c Sulfur dioxide | cytosol | 4.1.1.12, 4.4.1.1 | NP_218295 | -
AMPEP12__cytop: h2o c+ala gln c⇌ala L c+gln L c | ala gln c Ala-Gln + h2o c H2O H2O <=> ala L c L-Alanine + gln L c L-Glutamine | cytosol | - | NP_217051 | -
3AIBT2__cytop: ala L c+mmtsa c⇌pyr c+3aib c | mmtsa c (S)-Methylmalonate semialdehyde + ala L c L-Alanine <=> 3aib c L-3-Amino-isobutanoate + pyr c Pyruvate | cytosol | - | NP_217846 | -
DHDPS__cytop: aspsa c+pyr c→23dhdp c+h c+2.0h2o c | aspsa c L-Aspartate 4-semialdehyde + pyr c Pyruvate => 23dhdp c 2,3-Dihydrodipicolinate + h c H+ + 2 h2o c H2O H2O | cytosol | - | NP_217269 | -
DHDPRy__cytop: 23dhdp c+h c+nadph c→nadp c+thdp c | 23dhdp c 2,3-Dihydrodipicolinate + h c H+ + nadph c Nicotinamide adenine dinucleotide phosphate - reduced => thdp c 2,3,4,5-Tetrahydrodipicolinate + nadp c Nicotinamide adenine dinucleotide phosphate | cytosol | 1.3.1.26 | NP_217289 | -
15M3OHAO__cytop: h c+nadph c+15m3ohdACP c⇌nadp c+15m3hdACP c | h c H+ + nadph c Nicotinamide adenine dinucleotide phosphate - reduced + 15m3ohdACP c 15-methyl-3-oxo-hexa-decanoyl-ACP <=> nadp c Nicotinamide adenine dinucleotide phosphate + 15m3hdACP c 15-methyl-3-hydroxy-hexa-decanoyl-ACP | cytosol | - | NP_215279 or NP_216457 or NP_217373 or NP_215442 or NP_218047 or NP_215201 or NP_218076 or NP_218066 or YP_177905 or NP_215283 or NP_217266 or NP_216518 | -
10M3OUO__cytop: h c+nadph c+10m3ouACP c⇌nadp c+10m3uACP c | h c H+ + nadph c Nicotinamide adenine dinucleotide phosphate - reduced + 10m3ouACP c 10-methyl-3-oxo-undecanoyl-ACP <=> nadp c Nicotinamide adenine dinucleotide phosphate + 10m3uACP c 10-methyl-3-hydroxy-undecanoyl-ACP | cytosol | - | NP_215279 or NP_216457 or NP_217373 or NP_215442 or NP_218047 or NP_215201 or NP_218076 or NP_218066 or YP_177905 or NP_215283 or NP_217266 or NP_216518 | -
GULND__cytop: glcur c+h c+nadph c⇌nadp c+guln L c | glcur c D-Glucuronate + h c H+ + nadph c Nicotinamide adenine dinucleotide phosphate - reduced <=> nadp c Nicotinamide adenine dinucleotide phosphate + guln L c L-gulonate | cytosol | 1.1.1.2, 1.1.1.19 | NP_217487 | -
5DGLCNR__cytop: 5dglcn c+h c+nadph c⇌glcn c+nadp c | h c H+ + nadph c Nicotinamide adenine dinucleotide phosphate - reduced + 5dglcn c 5-Dehydro-D-gluconate <=> glcn c D-Gluconate + nadp c Nicotinamide adenine dinucleotide phosphate | cytosol | 1.1.1.69 | NP_216457 or NP_217373 or NP_215442 or NP_218076 or NP_218065 or NP_217089 or NP_215283 or NP_216518 | -
5DKGR__cytop: glcn c+nad c⇌5dglcn c+h c+nadh c | glcn c D-Gluconate + nad c Nicotinamide adenine dinucleotide <=> h c H+ + nadh c Nicotinamide adenine dinucleotide - reduced + 5dglcn c 5-Dehydro-D-gluconate | cytosol | - | NP_216457 or NP_217373 or NP_215442 or NP_218076 or NP_215201 or NP_218065 or NP_218066 or NP_215283 or NP_217266 or NP_216518 | -
CYANST_copy1__cytop: cyan c+tsul c⇌h c+so3 c+tcynt c | cyan c Hydrogen cyanide + tsul c Thiosulfate <=> h c H+ + tcynt c Thiocyanate + so3 c Sulfite | cytosol | 2.8.1.1 | NP_216807 | -
TMDS3__cytop: dump c+h c+mlthf c+nadph c→dtmp c+nadp c+thf c | h c H+ + nadph c Nicotinamide adenine dinucleotide phosphate - reduced + mlthf c 5,10-Methylenetetrahydrofolate + dump c DUMP C9H11N2O8P => nadp c Nicotinamide adenine dinucleotide phosphate + dtmp c DTMP C10H13N2O8P + thf c 5,6,7,8-Tetrahydrofolate | cytosol | 2.1.1.148 | NP_217270 | -
FDR__cytop: nadph c+rdxo c⇌h c+nadp c+rdxr c | nadph c Nicotinamide adenine dinucleotide phosphate - reduced + rdxo c Rubredoxin oxidized <=> h c H+ + nadp c Nicotinamide adenine dinucleotide phosphate + rdxr c Rubredoxin reduced | cytosol | - | NP_215202 or NP_216385 | -
FAMPL2__cytop: amp c+h c+mmeroacidcyc2ACP c→ACP c+mmeroacidcyc2AMP c | amp c AMP C10H12N5O7P + h c H+ + mmeroacidcyc2ACP c Cyclopropanated methoxy-meroacid ACP (2 cyclopropane rings) => mmeroacidcyc2AMP c Cyclopropanated methoxy-meroacid AMP (2 cyclopropane rings) + ACP c Acyl carrier protein | cytosol | - | NP_218318 | -
MYCON2__cytop: 2.0h2o c+chexccoa c+mmeroacidcyc2AMP c→amp c+co2 c+coa c+2.0h c+mmycolate c | mmeroacidcyc2AMP c Cyclopropanated methoxy-meroacid AMP (2 cyclopropane rings) + chexccoa c Carboxy hexacosanoyl-CoA + 2 h2o c H2O H2O => amp c AMP C10H12N5O7P + 2 h c H+ + co2 c CO2 CO2 + mmycolate c Methoxy mycolate (2 cyclopropanated rings) + coa c Coenzyme A | cytosol | - | NP_218317 | -
IPDAB__cytop: atp c+coa c+3.0h c+5ohhip c→amp c+ppi c+5ohhipcoa c | 3 h c H+ + atp c ATP C10H12N5O13P3 + coa c Coenzyme A + 5ohhip c 3-[(3aS,4S,7aS)-7a-Methyl-1-hydroxy-5-oxo-octahydro-1H-inden-4-yl]propanoic acid => amp c AMP C10H12N5O7P + ppi c Diphosphate + 5ohhipcoa c 5-hydroxy-3-[(3aS,4S,5R,7aS)-7a-methyl-1,5-dioxo-octahydro-1H-inden-4-yl]propanoyl-CoA | cytosol | - | - | -
FADE30__cytop: fad c+5ohhipcoa c→fadh2 c+hipecoa c | fad c Flavin adenine dinucleotide oxidized + 5ohhipcoa c 5-hydroxy-3-[(3aS,4S,5R,7aS)-7a-methyl-1,5-dioxo-octahydro-1H-inden-4-yl]propanoyl-CoA => hipecoa c (2E)-3-[(3aS,4S,5R,7aS)-5-hydroxy-7a-methyl-1-oxo-octahydro-1H-inden-4-yl]prop-2-enoyl-CoA + fadh2 c Flavin adenine dinucleotide reduced | cytosol | - | NP_218077 | -
FRD__cytop: fadh2 c+fum c→fad c+succ c | fum c Fumarate + fadh2 c Flavin adenine dinucleotide reduced => fad c Flavin adenine dinucleotide oxidized + succ c Succinate | cytosol | 1.3.5.1 | - | -
FAD_6__cytop: coa c+fad c+nad c+octdcoa c→accoa c+fadh2 c+nadh c+hexdcoa c | fad c Flavin adenine dinucleotide oxidized + octdcoa c Octadecanoyl-CoA + nad c Nicotinamide adenine dinucleotide + coa c Coenzyme A => accoa c Acetyl-CoA + nadh c Nicotinamide adenine dinucleotide - reduced + fadh2 c Flavin adenine dinucleotide reduced + hexdcoa c Hexadecanoyl-CoA | cytosol | - | - | -
NADH9__cytop: 2dmmq8 c+h c+nadh c→2dmmql8 c+nad c | h c H+ + nadh c Nicotinamide adenine dinucleotide - reduced + 2dmmq8 c 2-Demethylmenaquinone 8 => 2dmmql8 c 2-Demethylmenaquinol 8 + nad c Nicotinamide adenine dinucleotide | cytosol | - | - | -
NADK__cytop: atp c+nad c→adp c+h c+nadp c | nad c Nicotinamide adenine dinucleotide + atp c ATP C10H12N5O13P3 => adp c ADP C10H12N5O10P2 + h c H+ + nadp c Nicotinamide adenine dinucleotide phosphate | cytosol | 2.7.1.23 | NP_216211 | -
FASm280__cytop: 3.0h c+mmcoa S c+2.0nadph c+tmhexc c→co2 c+coa c+h2o c+2.0nadp c+tamocta c | 3 h c H+ + 2 nadph c Nicotinamide adenine dinucleotide phosphate - reduced + mmcoa S c (S)-Methylmalonyl-CoA + tmhexc c Tri-methyl hexacosanoate => tamocta c Tetra-methyl octacosanoate + co2 c CO2 CO2 + 2 nadp c Nicotinamide adenine dinucleotide phosphate + h2o c H2O H2O + coa c Coenzyme A | cytosol | - | NP_217456 | -
FACOAL140__cytop: atp c+coa c+ttdca c→amp c+ppi c+tdcoa c | ttdca c Tetradecanoate (n-C14:0) + atp c ATP C10H12N5O13P3 + coa c Coenzyme A => amp c AMP C10H12N5O7P + ppi c Diphosphate + tdcoa c Tetradecanoyl-CoA (n-C14:0CoA) | cytosol | - | NP_214918 or NP_214728 or NP_218023 or NP_216037 or NP_218318 or NP_217106 or NP_216266 or NP_218343 or NP_215367 or NP_215574 or NP_218078 or NP_217464 or NP_214613 or NP_217466 or NP_217446 or NP_217021 or NP_214633 or NP_215722 or NP_215701 or NP_218030 or NP_215709 or YP_177983 or NP_214784 or NP_216045 or NP_216066 or NP_216703 or NP_216441 or YP_177686 or NP_215065 or NP_214680 or NP_217457 or NP_215943 or NP_217605 | -
FACOAE140__cytop: h2o c+tdcoa c→coa c+h c+ttdca c | tdcoa c Tetradecanoyl-CoA (n-C14:0CoA) + h2o c H2O H2O => h c H+ + ttdca c Tetradecanoate (n-C14:0) + coa c Coenzyme A | cytosol | 3.1.2.2 | NP_216134 or NP_214612 or NP_217121 | -
PKS122__cytop: coa c+pmtri c→h2o c+pmtricoa c | pmtri c PENTA-METHYL-TRICONTANOYL + coa c Coenzyme A => pmtricoa c PENTA-METHYL-TRICONTANOYL-COA + h2o c H2O H2O | cytosol | - | NP_216564 | -
ACS2__cytop: atp c+coa c+ppa c→amp c+ppcoa c+ppi c | ppa c Propionate (n-C3:0) + atp c ATP C10H12N5O13P3 + coa c Coenzyme A => amp c AMP C10H12N5O7P + ppi c Diphosphate + ppcoa c Propanoyl-CoA | cytosol | 6.2.1.17 | NP_218184 | -
PPCOAC__cytop: atp c+hco3 c+ppcoa c→adp c+h c+mmcoa S c+pi c | ppcoa c Propanoyl-CoA + atp c ATP C10H12N5O13P3 + hco3 c Bicarbonate => pi c Phosphate + adp c ADP C10H12N5O10P2 + h c H+ + mmcoa S c (S)-Methylmalonyl-CoA | cytosol | 6.4.1.3 | - | -
FASm2402__cytop: 3.0h c+mmcoa S c+2.0nadph c+dmbhn c→co2 c+coa c+h2o c+2.0nadp c+tmlgnc c | 3 h c H+ + 2 nadph c Nicotinamide adenine dinucleotide phosphate - reduced + mmcoa S c (S)-Methylmalonyl-CoA + dmbhn c Di-methyl behenic acid => co2 c CO2 CO2 + 2 nadp c Nicotinamide adenine dinucleotide phosphate + h2o c H2O H2O + tmlgnc c Tri-methyl lignoceric acid + coa c Coenzyme A | cytosol | - | NP_217456 | -
FAD_24__cytop: coa c+fad c+nad c+undcoa c→accoa c+fadh2 c+nadh c+nndccoa c | fad c Flavin adenine dinucleotide oxidized + nad c Nicotinamide adenine dinucleotide + coa c Coenzyme A + undcoa c Undecanoyl Coenzyme A => accoa c Acetyl-CoA + nadh c Nicotinamide adenine dinucleotide - reduced + nndccoa c Nonanoyl-CoA + fadh2 c Flavin adenine dinucleotide reduced | cytosol | - | - | -
LALDO2x__cytop: h c+mthgxl c+nadh c→lald D c+nad c | mthgxl c Methylglyoxal + h c H+ + nadh c Nicotinamide adenine dinucleotide - reduced => nad c Nicotinamide adenine dinucleotide + lald D c D-Lactaldehyde | cytosol | 1.1.1.78, 1.1.1.79 | NP_217487 | -
PPDOy__cytop: h c+lald D c+nadph c→12ppd R c+nadp c | h c H+ + nadph c Nicotinamide adenine dinucleotide phosphate - reduced + lald D c D-Lactaldehyde => nadp c Nicotinamide adenine dinucleotide phosphate + 12ppd R c (R)-Propane-1,2-diol | cytosol | - | NP_217487 | -
LCARR__cytop: h c+lald D c+nadh c⇌12ppd R c+nad c | h c H+ + nadh c Nicotinamide adenine dinucleotide - reduced + lald D c D-Lactaldehyde <=> nad c Nicotinamide adenine dinucleotide + 12ppd R c (R)-Propane-1,2-diol | cytosol | 1.1.1.77 | NP_217487 | -
HACD20i__cytop: nad c+3hvacccoa c→h c+nadh c+3ovacccoa c | nad c Nicotinamide adenine dinucleotide + 3hvacccoa c 3 hydroxy 11Z octadecenyl CoA => h c H+ + nadh c Nicotinamide adenine dinucleotide - reduced + 3ovacccoa c 3 oxo 11Z octadecenyl CoA | cytosol | - | NP_216457 or NP_215283 or NP_216518 | -
PPCDC__cytop: 4ppcys c+h c→co2 c+pan4p c | h c H+ + 4ppcys c N-((R)-4-Phosphopantothenoyl)-L-cysteine => pan4p c Pantetheine 4'-phosphate + co2 c CO2 CO2 | cytosol | 4.1.1.36 | NP_215907 | -
PTPATi__cytop: atp c+h c+pan4p c→dpcoa c+ppi c | pan4p c Pantetheine 4'-phosphate + h c H+ + atp c ATP C10H12N5O13P3 => ppi c Diphosphate + dpcoa c Dephospho-CoA | cytosol | 2.7.7.3 | NP_217481 | -
DPCOAK__cytop: atp c+dpcoa c→adp c+coa c+h c | atp c ATP C10H12N5O13P3 + dpcoa c Dephospho-CoA => adp c ADP C10H12N5O10P2 + h c H+ + coa c Coenzyme A | cytosol | 2.7.1.24 | NP_216147 | -
FAD_13__cytop: coa c+fad c+3.0h2o c+nad c+butcoa c→2.0accoa c+fadh2 c+3.0h c+nadh c | butcoa c Butanoyl-CoA + fad c Flavin adenine dinucleotide oxidized + nad c Nicotinamide adenine dinucleotide + 3 h2o c H2O H2O + coa c Coenzyme A => 2 accoa c Acetyl-CoA + 3 h c H+ + nadh c Nicotinamide adenine dinucleotide - reduced + fadh2 c Flavin adenine dinucleotide reduced | cytosol | - | - | -
FAS260__cytop: 3.0h c+malcoa c+2.0nadph c+ttc c→co2 c+coa c+h2o c+2.0nadp c+hexc c | 3 h c H+ + 2 nadph c Nicotinamide adenine dinucleotide phosphate - reduced + ttc c Tetracosanoate n C240 C24H47O2 + malcoa c Malonyl CoA C24H33N7O19P3S => co2 c CO2 CO2 + 2 nadp c Nicotinamide adenine dinucleotide phosphate + hexc c Hexacosanoate n C260 C26H51O2 + h2o c H2O H2O + coa c Coenzyme A | cytosol | - | - | -
ACChex__cytop: coa c+h c+hexc c→h2o c+hexccoa c | h c H+ + hexc c Hexacosanoate n C260 C26H51O2 + coa c Coenzyme A => hexccoa c Hexacosanoyl CoA n C260CoA C47H82N7O17P3S + h2o c H2O H2O | cytosol | - | NP_217797 | -
ACCC__cytop: co2 c+hexccoa c→h2o c+chexccoa c | hexccoa c Hexacosanoyl CoA n C260CoA C47H82N7O17P3S + co2 c CO2 CO2 => chexccoa c Carboxy hexacosanoyl-CoA + h2o c H2O H2O | cytosol | - | NP_217797 | -
MYCON5__cytop: 2.0h2o c+mkmeroacidcyc1AMP c+chexccoa c→amp c+co2 c+coa c+2.0h c+mkmycolate c | mkmeroacidcyc1AMP c Cyclopropanated methyl hydroxy keto meroacid AMP (1 cyclopropane ring) + chexccoa c Carboxy hexacosanoyl-CoA + 2 h2o c H2O H2O => amp c AMP C10H12N5O7P + 2 h c H+ + co2 c CO2 CO2 + mkmycolate c Keto mycolate (1 cyclopropanated rings) + coa c Coenzyme A | cytosol | - | NP_218317 | -
FAD_16__cytop: coa c+fad c+nad c+c5tetdcoa c→accoa c+fadh2 c+nadh c+c3dodcoa c | fad c Flavin adenine dinucleotide oxidized + nad c Nicotinamide adenine dinucleotide + c5tetdcoa c C5-tetradecanoyl-CoA + coa c Coenzyme A => accoa c Acetyl-CoA + nadh c Nicotinamide adenine dinucleotide - reduced + fadh2 c Flavin adenine dinucleotide reduced + c3dodcoa c C3-dodecanoyl-CoA | cytosol | - | - | -
FAD_17__cytop: h2o c+c3dodcoa c→h c+t2dodcoa c | h2o c H2O H2O + c3dodcoa c C3-dodecanoyl-CoA => h c H+ + t2dodcoa c T2-dodecanoyl-CoA | cytosol | - | - | -
ALR2__cytop: h c+mthgxl c+nadph c→acetol c+nadp c | mthgxl c Methylglyoxal + h c H+ + nadph c Nicotinamide adenine dinucleotide phosphate - reduced => nadp c Nicotinamide adenine dinucleotide phosphate + acetol c Acetol cytosol | cytosol | - | NP_217373 or NP_217601 or NP_215442 or NP_218047 or NP_215201 or YP_177905 or NP_215283 or NP_217573 or NP_215366 or NP_216457 or NP_218076 or NP_218066 or NP_215761 or NP_217487 or NP_216518 | -
ALR3__cytop: acetol c+h c+nadph c→12ppd S c+nadp c | h c H+ + nadph c Nicotinamide adenine dinucleotide phosphate - reduced + acetol c Acetol cytosol => 12ppd S c (S)-Propane-1,2-diol + nadp c Nicotinamide adenine dinucleotide phosphate | cytosol | - | NP_217487 | -
4M3OXHA__cytop: h c+nadph c+4m3ohexACP c⇌nadp c+4m3hhexACP c | h c H+ + nadph c Nicotinamide adenine dinucleotide phosphate - reduced + 4m3ohexACP c 4-methyl-3-oxo-hexanoyl-ACP <=> nadp c Nicotinamide adenine dinucleotide phosphate + 4m3hhexACP c 4-methyl-3-hydroxy-hexanoyl-ACP | cytosol | - | NP_215279 or NP_216457 or NP_217373 or NP_215442 or NP_218047 or NP_215201 or NP_218076 or NP_218066 or YP_177905 or NP_215283 or NP_217266 or NP_216518 | -
3OAR80__cytop: 3ooctACP c+h c+nadph c⇌3hoctACP c+nadp c | h c H+ + nadph c Nicotinamide adenine dinucleotide phosphate - reduced + 3ooctACP c 3-Oxooctanoyl-[acyl-carrier protein] <=> 3hoctACP c (R)-3-Hydroxyoctanoyl-[acyl-carrier protein] + nadp c Nicotinamide adenine dinucleotide phosphate | cytosol | 1.1.1.100, 2.3.1.86, 2.3.1.85 | NP_215279 or NP_217373 or NP_215442 or NP_218047 or NP_216060 or NP_215201 or YP_177905 or NP_215283 or NP_217573 or NP_214998 or NP_216457 or NP_215366 or NP_216381 or NP_218065 or NP_218076 or NP_218066 or NP_215566 or NP_215761 or NP_214662 or NP_217266 or NP_216518 | -
RHACOAR141d7__cytop: h c+nadph c+3otdccoa c⇌nadp c+R 3hcmrs7ecoa c | h c H+ + nadph c Nicotinamide adenine dinucleotide phosphate - reduced + 3otdccoa c 3 oxo 7Z tetradecenyl CoA <=> R 3hcmrs7ecoa c (R)-3-hydroxy-cis-myristol-7-eoyl-CoA + nadp c Nicotinamide adenine dinucleotide phosphate | cytosol | - | NP_216457 or NP_217373 or NP_218047 or NP_215201 or NP_218076 or NP_218066 or YP_177905 or NP_215283 or NP_214662 or NP_217266 or NP_216518 | -
RECOAH21__cytop: 3hcmrs7ecoa c⇌h2o c+tde2coa c | R 3hcmrs7ecoa c (R)-3-hydroxy-cis-myristol-7-eoyl-CoA <=> tde2coa c Trans cis tetradeca 2 7 dienoyl CoA + h2o c H2O H2O | cytosol | - | NP_214644 | -
11M3ODO__cytop: h c+nadph c+11m3odACP c⇌nadp c+11m3hdACP c | h c H+ + nadph c Nicotinamide adenine dinucleotide phosphate - reduced + 11m3odACP c 11-methyl-3-oxo-dodecanoyl-ACP <=> nadp c Nicotinamide adenine dinucleotide phosphate + 11m3hdACP c 11-methyl-3-hydroxy-dodecanoyl-ACP | cytosol | - | NP_215279 or NP_216457 or NP_217373 or NP_215442 or NP_218047 or NP_215201 or NP_218076 or NP_218066 or YP_177905 or NP_215283 or NP_217266 or NP_216518 | -
MTHFD__cytop: mlthf c+nadp c⇌methf c+nadph c | nadp c Nicotinamide adenine dinucleotide phosphate + mlthf c 5,10-Methylenetetrahydrofolate <=> nadph c Nicotinamide adenine dinucleotide phosphate - reduced + methf c 5,10-Methenyltetrahydrofolate | cytosol | 1.5.1.5 | NP_217873 | -
MTHFC__cytop: h2o c+methf c⇌10fthf c+h c | h2o c H2O H2O + methf c 5,10-Methenyltetrahydrofolate <=> h c H+ + 10fthf c 10-Formyltetrahydrofolate | cytosol | 3.5.4.9, 1.5.1.15 | NP_217873 | -
FMETTRS__cytop: 10fthf c+mettrna c→fmettrna c+h c+thf c | mettrna c L-Methionyl-tRNA (Met) + 10fthf c 10-Formyltetrahydrofolate => h c H+ + thf c 5,6,7,8-Tetrahydrofolate + fmettrna c N-Formylmethionyl-tRNA | cytosol | 2.1.2.9 | NP_215922 | -
DHFR_copy2__cytop: dhf c+h c+nadph c→nadp c+thf c | h c H+ + nadph c Nicotinamide adenine dinucleotide phosphate - reduced + dhf c 7,8-Dihydrofolate => nadp c Nicotinamide adenine dinucleotide phosphate + thf c 5,6,7,8-Tetrahydrofolate | cytosol | 1.5.1.3 | NP_217187 | -
RHACOAR60__cytop: 3ohcoa c+h c+nadph c⇌nadp c+R 3hhcoa c | h c H+ + nadph c Nicotinamide adenine dinucleotide phosphate - reduced + 3ohcoa c 3-Oxohexanoyl-CoA <=> nadp c Nicotinamide adenine dinucleotide phosphate + R 3hhcoa c (R)-Hydroxyhexanoyl-CoA | cytosol | 1.1.1.36 | NP_216457 or NP_217373 or NP_218047 or NP_215201 or NP_218076 or NP_218066 or YP_177905 or NP_215283 or NP_214662 or NP_217266 or NP_216518 | -
RECOAH2__cytop: 3hhcoa c⇌h2o c+hx2coa c | R 3hhcoa c (R)-Hydroxyhexanoyl-CoA <=> hx2coa c Trans-Hex-2-enoyl-CoA + h2o c H2O H2O | cytosol | - | NP_214644 | -
8M3OAO__cytop: h c+nadph c+8m3odACP c⇌nadp c+8m3hdACP c | h c H+ + nadph c Nicotinamide adenine dinucleotide phosphate - reduced + 8m3odACP c 8-methyl-3-oxo-decanoyl-ACP <=> nadp c Nicotinamide adenine dinucleotide phosphate + 8m3hdACP c 8-methyl-3-hydroxy-decanoyl-ACP | cytosol | - | NP_215279 or NP_216457 or NP_217373 or NP_215442 or NP_218047 or NP_215201 or NP_218076 or NP_218066 or YP_177905 or NP_215283 or NP_217266 or NP_216518 | -
MYCTR__cytop: nadp c+2.0msh c⇌h c+nadph c+mssg c | nadp c Nicotinamide adenine dinucleotide phosphate + 2 msh c Mycothiol (reduced) <=> h c H+ + nadph c Nicotinamide adenine dinucleotide phosphate - reduced + mssg c Mycothiol (oxidized - dimer) | cytosol | - | YP_177910 | -
MYCSacp50__cytop: 33.0h c+12.0malACP c+24.0nadph c+hexc c→11.0ACP c+12.0co2 c+13.0h2o c+24.0nadp c+meroacidACP c | 33 h c H+ + 24 nadph c Nicotinamide adenine dinucleotide phosphate - reduced + 12 malACP c Malonyl-[acyl-carrier protein] + hexc c Hexacosanoate n C260 C26H51O2 => 12 co2 c CO2 CO2 + 11 ACP c Acyl carrier protein + 24 nadp c Nicotinamide adenine dinucleotide phosphate + meroacidACP c Alpha meroacid ACP + 13 h2o c H2O H2O | cytosol | - | - | -
MYC1CYC1__cytop: amet c+meroacidACP c→ahcys c+h c+meroacidcyc1ACP c | meroacidACP c Alpha meroacid ACP + amet c S-Adenosyl-L-methionine => ahcys c S-Adenosyl-L-homocysteine + h c H+ + meroacidcyc1ACP c Cyclopropanated alpha meroacid ACP (1 cyclopropane ring) | cytosol | - | YP_177730 | -
DPR__cytop: 2dhp c+h c+nadph c→nadp c+pant R c | h c H+ + nadph c Nicotinamide adenine dinucleotide phosphate - reduced + 2dhp c 2-Dehydropantoate => nadp c Nicotinamide adenine dinucleotide phosphate + pant R c (R)-Pantoate | cytosol | 1.1.1.169 | NP_217089 | -
RHACOARP90__cytop: h c+nadph c+3opnonacoa c⇌nadp c+R 3hpnonacoa c | h c H+ + nadph c Nicotinamide adenine dinucleotide phosphate - reduced + 3opnonacoa c 3 Oxophenylnonanoyl CoA <=> nadp c Nicotinamide adenine dinucleotide phosphate + R 3hpnonacoa c 3 Hydroxyphenylnonanoyl CoA | cytosol | - | NP_216457 or NP_217373 or NP_218047 or NP_215201 or NP_218076 or NP_218066 or YP_177905 or NP_215283 or NP_214662 or NP_217266 or NP_216518 | -
RECOAH12__cytop: 3hpnonacoa c⇌h2o c+pnona2coa c | R 3hpnonacoa c 3 Hydroxyphenylnonanoyl CoA <=> h2o c H2O H2O + pnona2coa c Phenyl nona 2 enoyl CoA | cytosol | - | NP_214644 | -
RDH2a__cytop: nadp c+retinol 9 cis c⇌h c+nadph c+retinal cis 9 c | nadp c Nicotinamide adenine dinucleotide phosphate + retinol 9 cis c 9-cis-retinol <=> retinal cis 9 c Cis-9-retinal + h c H+ + nadph c Nicotinamide adenine dinucleotide phosphate - reduced | cytosol | - | NP_214817 or NP_216381 or NP_215761 or NP_214953 or NP_216779 or NP_214582 | -
FAH3__cytop: h c+hdca c+nadph c+o2 c→h2o c+nadp c+whhdca c | h c H+ + nadph c Nicotinamide adenine dinucleotide phosphate - reduced + hdca c Hexadecanoate (n-C16:0) + o2 c O2 O2 => nadp c Nicotinamide adenine dinucleotide phosphate + whhdca c Omega hydroxy hexadecanoate (n-C16:0) + h2o c H2O H2O | cytosol | - | YP_177807 or NP_214650 | -
LSERDHr__cytop: nadp c+ser L c⇌2amsa c+h c+nadph c | nadp c Nicotinamide adenine dinucleotide phosphate + ser L c L-Serine <=> h c H+ + nadph c Nicotinamide adenine dinucleotide phosphate - reduced + 2amsa c 2-Aminomalonate semialdehyde | cytosol | 1.1.1.276 | NP_215279 or NP_217025 or NP_216060 or NP_214998 | -
DSERDHr__cytop: nadp c+ser D c⇌2amsa c+h c+nadph c | nadp c Nicotinamide adenine dinucleotide phosphate + ser D c D-Serine <=> h c H+ + nadph c Nicotinamide adenine dinucleotide phosphate - reduced + 2amsa c 2-Aminomalonate semialdehyde | cytosol | - | NP_217025 or NP_216060 or NP_214998 | -
KAS16__cytop: ddcaACP c+2.0h c+malACP c+nadph c→3hmrsACP c+ACP c+co2 c+nadp c | 2 h c H+ + nadph c Nicotinamide adenine dinucleotide phosphate - reduced + malACP c Malonyl-[acyl-carrier protein] + ddcaACP c Dodecanoyl-ACP (n-C12:0ACP) => co2 c CO2 CO2 + ACP c Acyl carrier protein + nadp c Nicotinamide adenine dinucleotide phosphate + 3hmrsACP c (R)-3-Hydroxytetradecanoyl-[acyl-carrier protein] | cytosol | - | NP_215279 or NP_217373 or NP_217601 or NP_215442 or NP_218047 or NP_215201 or YP_177905 or NP_215283 or NP_217573 or NP_216457 or NP_218065 or NP_218076 or NP_218066 or NP_215761 or NP_217266 or NP_216518 | -
3OAR140__cytop: 3omrsACP c+h c+nadph c⇌3hmrsACP c+nadp c | h c H+ + nadph c Nicotinamide adenine dinucleotide phosphate - reduced + 3omrsACP c 3-Oxotetradecanoyl-[acyl-carrier protein] <=> nadp c Nicotinamide adenine dinucleotide phosphate + 3hmrsACP c (R)-3-Hydroxytetradecanoyl-[acyl-carrier protein] | cytosol | 1.1.1.100, 2.3.1.86, 2.3.1.85 | NP_215279 or NP_217373 or NP_215442 or NP_218047 or NP_216060 or NP_215201 or YP_177905 or NP_215283 or NP_217573 or NP_214998 or NP_216457 or NP_215366 or NP_216381 or NP_218065 or NP_218076 or NP_218066 or NP_215566 or NP_215761 or NP_214662 or NP_217266 or NP_216518 | -
XYLR__cytop: h c+nadph c+xyl D c←nadp c+xylt c | nadp c Nicotinamide adenine dinucleotide phosphate + xylt c Xylitol C5H12O5 => h c H+ + nadph c Nicotinamide adenine dinucleotide phosphate - reduced + xyl D c D-Xylose | cytosol | 1.1.1.21, 1.1.1.307 | NP_217487 | -
3OAS140__cytop: ddcaACP c+h c+malACP c→3omrsACP c+ACP c+co2 c | h c H+ + malACP c Malonyl-[acyl-carrier protein] + ddcaACP c Dodecanoyl-ACP (n-C12:0ACP) => co2 c CO2 CO2 + ACP c Acyl carrier protein + 3omrsACP c 3-Oxotetradecanoyl-[acyl-carrier protein] | cytosol | 2.3.1.86 | NP_215696 | -
HCO3E__cytop: co2 c+h2o c⇌h c+hco3 c | co2 c CO2 CO2 + h2o c H2O H2O <=> h c H+ + hco3 c Bicarbonate | cytosol | 4.2.1.1 | NP_218105 or NP_217790 or NP_215800 | -
DHPPDA2__cytop: 25drapp c+h c+h2o c→5apru c+nh4 c | h c H+ + 25drapp c 2,5-Diamino-6-(ribosylamino)-4-(3H)-pyrimidinone 5'-phosphate + h2o c H2O H2O => 5apru c 5-Amino-6-(5'-phosphoribosylamino)uracil + nh4 c Ammonium | cytosol | 3.5.4.26 | NP_217187 or NP_215925 | -
APRAUR__cytop: 5apru c+h c+nadph c→5aprbu c+nadp c | h c H+ + nadph c Nicotinamide adenine dinucleotide phosphate - reduced + 5apru c 5-Amino-6-(5'-phosphoribosylamino)uracil => nadp c Nicotinamide adenine dinucleotide phosphate + 5aprbu c 5-Amino-6-(5'-phosphoribitylamino)uracil | cytosol | 1.1.1.193 | NP_217187 or NP_215925 | -
3OAR80_2__cytop: nadp c+3hocACP c⇌h c+nadph c+3oxocACP c | nadp c Nicotinamide adenine dinucleotide phosphate + 3hocACP c R-3-Hydroxyoctanoyl-acyl-carrier protein <=> h c H+ + nadph c Nicotinamide adenine dinucleotide phosphate - reduced + 3oxocACP c 3-oxooctanoyl-acp | cytosol | - | NP_215279 or NP_216457 or NP_217373 or NP_215442 or NP_218047 or NP_215201 or NP_218076 or NP_218066 or YP_177905 or NP_215283 or NP_217266 or NP_216518 | -
HODR8__cytop: h c+nadph c+3oxocdacp c→nadp c+3hocdacp c | h c H+ + nadph c Nicotinamide adenine dinucleotide phosphate - reduced + 3oxocdacp c 3 Oxooctadecanoyl acp => nadp c Nicotinamide adenine dinucleotide phosphate + 3hocdacp c 3R 3 Hydroxyoctadecanoyl acyl carrier protein | cytosol | - | NP_215279 or NP_217373 or NP_215442 or NP_218047 or NP_215201 or YP_177905 or NP_215283 or NP_216457 or NP_218065 or NP_218076 or NP_218066 or NP_214662 or NP_217266 | -
ALCD19y__cytop: glyald c+h c+nadph c⇌glyc c+nadp c | h c H+ + nadph c Nicotinamide adenine dinucleotide phosphate - reduced + glyald c D-Glyceraldehyde <=> glyc c Glycerol + nadp c Nicotinamide adenine dinucleotide phosphate | cytosol | 1.1.1.72, 1.1.1.2, 1.1.1.21, 1.1.1.372 | NP_217561 or NP_217487 | -